# Nucleotide excision repair - Bacillus thuringiensis serovar thuringiensis IS5056
KEGG pathway btht03420
Organism: Bacillus thuringiensis serovar thuringiensis IS5056 (Prokaryotes > Bacteria > Bacilli > Bacillus)
The steps and any description are KEGG's general ones. This genome's genes are matched to them by orthology.
Only part of this genome's gene assignments is listed here.
Class: Genetic Information Processing > Replication and repair

[Genes]
* H175_ch0284: DNA ligase [K01972; EC 6.5.1.2]
* H175_ch4680: DNA polymerase I [K02335; EC 2.7.7.7]
* H175_ch0283: ATP-dependent DNA helicase UvrD\/PcrA [K03657; EC 5.6.2.4]
* H175_ch0999: helicase, UvrD\/Rep family [K03657; EC 5.6.2.4]
* H175_ch1174: putative ATP-dependent DNA helicase YjcD [K03657; EC 5.6.2.4]
* H175_ch2854: uvrD\/Rep helicase family protein [K03657; EC 5.6.2.4]
* H175_ch5279: Excinuclease ABC subunit A [K03701]
* H175_ch5280: Excinuclease ABC subunit B [K03702]
* H175_ch4612: Excinuclease ABC subunit C [K03703]
* H175_ch0048: Transcription-repair coupling factor [K03723; EC 5.6.2.4]
